Cardiolipin Biosynthesis CL(16:1(9Z)/18:2(9Z,12Z)/22:6(4Z,7Z,10Z,13Z,16Z,19Z)/16:1(9Z)) (SMP0077966, PW078982)

Organism: Bos taurus
Category: Metabolite Pathway / Metabolic
Propagated by homology from SMP0027768

Summary:
Cardiolipin (CL) is an important component of the inner mitochondrial membrane where it constitutes about 20% of the total lipid composition. It is essential for the optimal function of numerous enzymes that are involved in mitochondrial energy metabolism. (Wikipedia) Cardiolipin biosynthesis occurs mainly in the mitochondria, but there also exists an alternative synthesis route for CDP-diacylglycerol that takes place in the endoplasmic reticulum. This second route may supplement this pathway. All membrane-localized enzymes are coloured dark green in the image. First, dihydroxyacetone phosphate (or glycerone phosphate) from glycolysis is used by the cytosolic enzyme glycerol-3-phosphate dehydrogenase [NAD(+)] to synthesize sn-glycerol 3-phosphate. Second, the mitochondrial outer membrane enzyme glycerol-3-phosphate acyltransferase esterifies an acyl-group to the sn-1 position of sn-glycerol 3-phosphate to form 1-acyl-sn-glycerol 3-phosphate (lysophosphatidic acid or LPA). Third, the enzyme 1-acyl-sn-glycerol-3-phosphate acyltransferase converts LPA into phosphatidic acid (PA or 1,2-diacyl-sn-glycerol 3-phosphate) by esterifying an acyl-group to the sn-2 position of the glycerol backbone. PA is then transferred to the inner mitochondrial membrane to continue cardiolipin synthesis. Fourth, magnesium-dependent phosphatidate cytidylyltransferase catalyzes the conversion of PA into CDP-diacylglycerol. Fifth, CDP-diacylglycerol--glycerol-3-phosphate 3-phosphatidyltransferase synthesizes phosphatidylglycerophosphate (PGP). Sixth, phosphatidylglycerophosphatase and protein-tyrosine phosphatase dephosphorylates PGP to form phosphatidylglycerol (PG). Last, cardiolipin synthase catalyzes the synthesis of cardiolipin by transferring a phosphatidyl group from a second CDP-diacylglycerol to PG. It requires a divalent metal cation cofactor.

Proteins:
Glycerol-3-phosphate dehydrogenase [NAD(+)], cytoplasmic (GPD1, Q5EA88); Phosphatidate cytidylyltransferase 2 (CDS2, A0JNC1); Dihydroxyacetone phosphate acyltransferase (GNPAT, A4IF87); CDP-diacylglycerol--glycerol-3-phosphate 3-phosphatidyltransferase, mitochondrial (PGS1, Q2KJ28); CRLS1 protein (CRLS1, A5PJS7); Protein tyrosine phosphatase, mitochondrial 1 (PTPMT1, Q2NKZ7); 1-acyl-sn-glycerol-3-phosphate acyltransferase delta (AGPAT4, Q5E9R2)

Metabolites:
CDP-DG(16:1(9Z)/18:2(9Z,12Z)); CDP-DG(22:6(4Z,7Z,10Z,13Z,16Z,19Z)/16:1(9Z)); CL(16:1(9Z)/18:2(9Z,12Z)/22:6(4Z,7Z,10Z,13Z,16Z,19Z)/16:1(9Z)); Coenzyme A; Cytidine monophosphate; Cytidine triphosphate; Dihydroxyacetone phosphate; Glycerol 3-phosphate; Hydrogen Ion; LPA(16:1(9Z)/0:0); Linoleoyl-CoA; NAD; NADH; PA(16:1(9Z)/18:2(9Z,12Z)); PG(16:1(9Z)/18:2(9Z,12Z)); PGP(16:1(9Z)/18:2(9Z,12Z)); Palmitoleyl-CoA; Phosphate; Pyrophosphate; Water

Reactions:
1. NADH + Dihydroxyacetone phosphate + Hydrogen Ion => NAD + Glycerol 3-phosphate; enzyme: Glycerol-3-phosphate dehydrogenase [NAD(+)], cytoplasmic (GPD1)
2. Palmitoleyl-CoA + Glycerol 3-phosphate => Coenzyme A + LPA(16:1(9Z)/0:0); enzyme: Dihydroxyacetone phosphate acyltransferase (GNPAT)
3. Linoleoyl-CoA + LPA(16:1(9Z)/0:0) => Coenzyme A + PA(16:1(9Z)/18:2(9Z,12Z)); enzyme: 1-acyl-sn-glycerol-3-phosphate acyltransferase delta (AGPAT4)
4. Transport: PA(16:1(9Z)/18:2(9Z,12Z)) [Mitochondrial Outer Membrane] => PA(16:1(9Z)/18:2(9Z,12Z)) [Mitochondrial Inner Membrane]
5. PA(16:1(9Z)/18:2(9Z,12Z)) + Cytidine triphosphate => Pyrophosphate + CDP-DG(16:1(9Z)/18:2(9Z,12Z)); enzyme: Phosphatidate cytidylyltransferase 2 (CDS2); EC 2.7.7.41
6. CDP-DG(16:1(9Z)/18:2(9Z,12Z)) + Glycerol 3-phosphate => Cytidine monophosphate + PGP(16:1(9Z)/18:2(9Z,12Z)); enzyme: CDP-diacylglycerol--glycerol-3-phosphate 3-phosphatidyltransferase, mitochondrial (PGS1); EC 2.7.8.5
7. Water + PGP(16:1(9Z)/18:2(9Z,12Z)) => PG(16:1(9Z)/18:2(9Z,12Z)) + Phosphate; enzyme: Protein tyrosine phosphatase, mitochondrial 1 (PTPMT1)
8. PG(16:1(9Z)/18:2(9Z,12Z)) + CDP-DG(22:6(4Z,7Z,10Z,13Z,16Z,19Z)/16:1(9Z)) => Cytidine monophosphate + CL(16:1(9Z)/18:2(9Z,12Z)/22:6(4Z,7Z,10Z,13Z,16Z,19Z)/16:1(9Z)); enzyme: CRLS1 protein (CRLS1)

Linked pathways:
Glycolysis via Dihydroxyacetone phosphate

References:
PMID 22409430, PMID 16305752, PMID 19393038